DS_GAPFILLED (AmDeep/Metabolic-Modelling-Project): genome-scale metabolic model of an organism or community that the file does not name
File DS_GAPFILLED.xml in the GitHub repository AmDeep/Metabolic-Modelling-Project.

The model has 1085 reactions, 1137 metabolites and 0 genes. Metabolites by compartment: d0 347, cytosol 323, m0 168, compartment x0 118, r0 62, n0 54, v0 24, extracellular space 15, g0 13, compartment w0 12, j0 1.
The model file names no subsystems; reactions are grouped by the subsystem or pathway that their identifiers have in BiGG, VMH, KEGG or MetaCyc, so a group may be only a fragment of its pathway.

Subsystems (reactions, genes):
- Transport, Outer Membrane Porin: 75, 0
- Transport: 67, 0
- Pyrimidine metabolism: 59, 0
- Purine metabolism: 46, 0
- Glycolysis / Gluconeogenesis: 43, 0
- Transport, extracellular: 35, 0
- Reactions with no subsystem: 33, 0
- Phenylpropanoid biosynthesis: 32, 0
- Transport, Mitochondrial: 31, 0
- Terpenoid backbone biosynthesis: 27, 0
- Fatty acid biosynthesis: 25, 0
- Glycine, serine and threonine metabolism: 24, 0
- Arginine and proline metabolism: 23, 0
- Alanine, aspartate and glutamate metabolism: 21, 0
- Ubiquinone and other terpenoid-quinone biosynthesis: 21, 0
- Nicotinate and nicotinamide metabolism: 20, 0
- Cysteine and methionine metabolism: 19, 0
- Phenylalanine, tyrosine and tryptophan biosynthesis: 19, 0
- Pentose phosphate pathway: 17, 0
- Exchange and demand reactions: 17, 0
- Citrate cycle (TCA cycle): 16, 0
- Glyoxylate and dicarboxylate metabolism: 15, 0
- Riboflavin metabolism: 15, 0
- Vitamin B6 metabolism: 14, 0
- One carbon pool by folate: 14, 0
- Folate biosynthesis: 14, 0
- Transport, Inner Membrane: 14, 0
- superpathway of fatty acid biosynthesis II (plant): 12, 0
- Transport, Nuclear: 12, 0
- Thiamine metabolism: 11, 0
- Starch and sucrose metabolism: 10, 0
- Histidine metabolism: 10, 0
- Pantothenate and CoA biosynthesis: 9, 0
- long-chain fatty acid activation: 9, 0
- Valine, leucine and isoleucine degradation: 9, 0
- Valine, leucine and isoleucine biosynthesis: 8, 0
- Carbon fixation in photosynthetic organisms: 7, 0
- Glutathione metabolism: 7, 0
- Phenylalanine metabolism: 7, 0
- suberin monomers biosynthesis: 6, 0
- Transport, Peroxisomal: 6, 0
- C4 photosynthetic carbon assimilation cycle, NADP-ME type: 6, 0
- Cutin, suberine and wax biosynthesis: 6, 0
- fatty acid elongation -- saturated: 6, 0
- (aminomethyl)phosphonate degradation: 5, 0
- Pyruvate metabolism: 5, 0
- Lysine biosynthesis: 5, 0
- oleate biosynthesis I (plants): 5, 0
- oxygenic photosynthesis: 5, 0
- Pentose and glucuronate interconversions: 4, 0
- Sulfur metabolism: 4, 0
- Flavonoid biosynthesis: 4, 0
- C4 photosynthetic carbon assimilation cycle, NAD-ME type: 4, 0
- ubiquinol-9 biosynthesis (prokaryotic): 4, 0
- superpathway of branched chain amino acid biosynthesis: 4, 0
- NAD/NADH phosphorylation and dephosphorylation: 3, 0
- Nitrogen metabolism: 3, 0
- pyruvate fermentation to acetate and lactate I: 3, 0
- Cyanoamino acid metabolism: 3, 0
- Biotin metabolism: 3, 0
- Teichoic acid biosynthesis: 3, 0
- ophiobolin F biosynthesis: 3, 0
- Channel-type facilitator: 3, 0
- Transport of unknown mechanism: 3, 0
- octane oxidation: 3, 0
- fatty acid salvage: 3, 0
- heterolactic fermentation: 3, 0
- phytyl diphosphate biosynthesis: 3, 0
- cis-vaccenate biosynthesis: 3, 0
- L-methionine biosynthesis I: 3, 0
- ubiquinol-9 biosynthesis (eukaryotic): 3, 0
- chlorophyll a biosynthesis II: 3, 0
- monolignol glucosides biosynthesis: 3, 0
- gamma-linolenate biosynthesis II (animals): 3, 0
- thioredoxin pathway: 3, 0
- C4 photosynthetic carbon assimilation cycle, PEPCK type: 3, 0
- itaconate biosynthesis I: 3, 0
- Fatty Acid Degradation: 2, 0
- Glycerophospholipid metabolism: 2, 0
- L-valine degradation I: 2, 0
- Amino sugar and nucleotide sugar metabolism: 2, 0
- L-leucine degradation I: 2, 0
- Galactose metabolism: 2, 0
- Ascorbate and aldarate metabolism: 2, 0
- Fructose and mannose metabolism: 2, 0
- biotin biosynthesis I: 2, 0
- L-isoleucine degradation I: 2, 0
- superpathway of purine nucleotides de novo biosynthesis II: 2, 0
- pyrimidine deoxyribonucleotides de novo biosynthesis III: 2, 0
- L-methionine biosynthesis II (plants): 2, 0
- superpathway of ammonia assimilation (plants): 2, 0
- pyridoxal 5'-phosphate biosynthesis II: 2, 0
- phylloquinol biosynthesis: 2, 0
- cutin biosynthesis: 2, 0
- thiazole biosynthesis III (eukaryotes): 2, 0
- assimilatory sulfate reduction II: 2, 0
- ribose phosphorylation: 2, 0
- sucrose degradation II (sucrose synthase): 2, 0
- pyruvate fermentation to ethanol II: 1, 0
- superpathway of chorismate metabolism: 1, 0
- S-methyl-L-methionine cycle: 1, 0
- Fatty acid elongation: 1, 0
- N-glucosylnicotinate metabolism: 1, 0
- Synthesis and degradation of ketone bodies: 1, 0
- Tyrosine metabolism: 1, 0
- L-lysine biosynthesis I: 1, 0
- beta-Alanine metabolism: 1, 0
- superpathway of cytosolic glycolysis (plants), pyruvate dehydrogenase and TCA cycle: 1, 0
- ATP biosynthesis: 1, 0
- Inorganic Ion Transport and Metabolism: 1, 0
- superpathway of histidine, purine, and pyrimidine biosynthesis: 1, 0
- sporopollenin precursors biosynthesis: 1, 0
- Biosynthesis of unsaturated fatty acids: 1, 0
- glycerol-3-phosphate to cytochrome bo oxidase electron transfer: 1, 0
- L-methionine salvage from L-homocysteine: 1, 0
- Transport, Outer Membrane: 1, 0
- aerobic respiration I (cytochrome c): 1, 0
- nitrate reduction II (assimilatory): 1, 0
- mannitol degradation II: 1, 0
- mixed acid fermentation: 1, 0
- NADH repair: 1, 0
- NADPH repair (prokaryotes): 1, 0
- plastoquinol-9 biosynthesis I: 1, 0
- UDP-beta-L-arabinose biosynthesis II (from beta-L-arabinose): 1, 0
- luteolin biosynthesis: 1, 0
- pyridine nucleotide cycling (plants): 1, 0
- molybdenum cofactor biosynthesis: 1, 0
- methylerythritol phosphate pathway II: 1, 0
- 5'-deoxyadenosine degradation I: 1, 0

Biomass reaction Plant Leaf (Core) auto biomass: 0.038 L-Histidine [cytosol] + 0.013 Citrate [cytosol] + 0.13 Glycerol-3-phosphate [cytosol] + 0.037 L-Malate [cytosol] + 0.0001 5-Formyltetrahydrofolate [cytosol] + 0.083 L-Isoleucine [cytosol] + 0.049 L-Methionine [cytosol] + 0.55 4-Coumarate [cytosol] + 0.2271 FRUCTOSE [cytosol] + 0.049 L-Tyrosine [cytosol] + 0.026 GTP [cytosol] + 0.027 UTP [cytosol] + 0.0001 TPP [cytosol] + 0.0001 FMN [cytosol] + 0.21 Cl- [cytosol] + 0.766 UDP-xylose [cytosol] + 0.0001 5-10-Methylenetetrahydrofolate [cytosol] + 0.001 Phosphopantetheine [cytosol] + 0.096 L-Proline [cytosol] + 0.086 cis-Aconitate [cytosol] + 0.13 L-Glutamate [cytosol] + 0.15 Glycine [cytosol] + 0.03 dATP [cytosol] + 0.127 L-Valine [cytosol] + 0.026 dCTP [cytosol] + 0.024 L-Tryptophan [cytosol] + 30 H2O [cytosol] + 0.0001 5-10-Methenyltetrahydrofolate [cytosol] + 0.0001 Pyridoxal phosphate [cytosol] + 0.011 ocdca [cytosol] + 0.000136 CoA [cytosol] + 0.0757 Oxaloacetate [cytosol] + 0.098 L-Aspartate [cytosol] + 0.11 L-Arginine [cytosol] + 0.071 L-Glutamine [cytosol] + 0.029 L-Cysteine [cytosol] + 0.307 K+ [cytosol] + 0.0001 FAD [cytosol] + 0.0001 Tetrahydrofolate [cytosol] + 0.0001 BIOT [cytosol] + 0.0377 beta-D-Ribofuranose [cytosol] + 0.096 L-Lysine [cytosol] + 0.026 dGTP [cytosol] + 0.00013 NADP [cytosol] + 0.000543 S-Adenosyl-L-methionine [cytosol] + 0.039 L-Lactate [cytosol] + 0.0001 5-Methyltetrahydrofolate [cytosol] + 0.1 L-Serine [cytosol] + 0.161 L-Alanine [cytosol] + 0.026 CTP [cytosol] + 0.0001 NADPH [cytosol] + 0.03 TTP [cytosol] + 0.074 L-Phenylalanine [cytosol] + 1.59 ALPHA-D-GLUCOSE [cytosol] + 0.076 Ferulate [cytosol] + 0.0001 10-Formyltetrahydrofolate [cytosol] + 0.000975 Phytonadiol [d0] + 0.056 L-Asparagine [cytosol] + 0.172 L-Leucine [cytosol] + 30.027 ATP [cytosol] + 0.000155 Plastoquinol-9 [cytosol] + 0.0003 NAD [cytosol] + 0.329 Palmitate [cytosol] + 0.0001 2,3-dimethoxy-5-methyl-6-[(2E,6E,10E,14E,18E,22E,26E,30E)-3,7,11,15,19,23,27,31,35-nonamethylhexatriaconta-2,6,10,14,18,22,26,30,34-nonaen-1-yl]benzene-1,4-diol [cytosol] + 0.096 L-Threonine [cytosol] + 0.015 Oleate [cytosol] + 0.00015 NADH [cytosol] => 30 H+ [cytosol] + 0.766 UDP [cytosol] + 30 Phosphate [cytosol] + 0.218 PPi [cytosol] + Biomass [cytosol] + 30 ADP [cytosol]

Biomass reaction Plant Leaf auto biomass: 0.026 GTP [cytosol] + 0.027 UTP [cytosol] + 0.049 L-Tyrosine [cytosol] + 0.0001 5-10-Methylenetetrahydrofolate [cytosol] + 0.0001 TPP [cytosol] + 0.0001 FMN [cytosol] + 0.21 Cl- [cytosol] + 0.766 UDP-xylose [cytosol] + 0.0001 5-Formyltetrahydrofolate [cytosol] + 0.037 L-Malate [cytosol] + 0.083 L-Isoleucine [cytosol] + 0.038 L-Histidine [cytosol] + 0.13 Glycerol-3-phosphate [cytosol] + 0.013 Citrate [cytosol] + 0.55 4-Coumarate [cytosol] + 0.049 L-Methionine [cytosol] + 0.0066 L-Ascorbate [cytosol] + 0.2271 FRUCTOSE [cytosol] + 0.098 L-Aspartate [cytosol] + 0.11 L-Arginine [cytosol] + 0.071 L-Glutamine [cytosol] + 0.029 L-Cysteine [cytosol] + 0.0001 Pyridoxal phosphate [cytosol] + 0.0001 5-10-Methenyltetrahydrofolate [cytosol] + 0.011 ocdca [cytosol] + 0.000136 CoA [cytosol] + 0.0757 Oxaloacetate [cytosol] + 0.0001 FAD [cytosol] + 0.307 K+ [cytosol] + 0.0026 beta-Carotene [cytosol] + 0.13 L-Glutamate [cytosol] + 0.15 Glycine [cytosol] + 0.127 L-Valine [cytosol] + 0.03 dATP [cytosol] + 0.001 Phosphopantetheine [cytosol] + 0.096 L-Proline [cytosol] + 0.086 cis-Aconitate [cytosol] + 0.024 L-Tryptophan [cytosol] + 0.00033 Vitamin E [cytosol] + 30 H2O [cytosol] + 0.026 dCTP [cytosol] + 0.0001 5-Methyltetrahydrofolate [cytosol] + 0.1 L-Serine [cytosol] + 0.026 dGTP [cytosol] + 0.096 L-Lysine [cytosol] + 0.00013 NADP [cytosol] + 0.000543 S-Adenosyl-L-methionine [cytosol] + 0.039 L-Lactate [cytosol] + 0.03 TTP [cytosol] + 0.074 L-Phenylalanine [cytosol] + 1.59 ALPHA-D-GLUCOSE [cytosol] + 0.161 L-Alanine [cytosol] + 0.0001 NADPH [cytosol] + 0.026 CTP [cytosol] + 0.0001 Tetrahydrofolate [cytosol] + 0.0001 BIOT [cytosol] + 0.0377 beta-D-Ribofuranose [cytosol] + 0.329 Palmitate [cytosol] + 0.0001 2,3-dimethoxy-5-methyl-6-[(2E,6E,10E,14E,18E,22E,26E,30E)-3,7,11,15,19,23,27,31,35-nonamethylhexatriaconta-2,6,10,14,18,22,26,30,34-nonaen-1-yl]benzene-1,4-diol [cytosol] + 0.000155 Plastoquinol-9 [cytosol] + 0.0003 NAD [cytosol] + 0.00015 NADH [cytosol] + 0.015 Oleate [cytosol] + 0.096 L-Threonine [cytosol] + 0.0001 10-Formyltetrahydrofolate [cytosol] + 0.076 Ferulate [cytosol] + 0.172 L-Leucine [cytosol] + 30.027 ATP [cytosol] + 0.000975 Phytonadiol [d0] + 0.056 L-Asparagine [cytosol] => 30 Phosphate [cytosol] + 0.218 PPi [cytosol] + 30 H+ [cytosol] + 0.766 UDP [cytosol] + Biomass [cytosol] + 30 ADP [cytosol]